fll2_transposed_filled_constrained (YahyaFarooqi/AntiGEM), a genome-scale metabolic model of Bacillus subtilis subsp. subtilis str. 168: subsystems with one or two reactions
The model file names no subsystems; reactions are grouped by the subsystem or pathway that their identifiers have in BiGG, VMH, KEGG or MetaCyc, so a group may be only a fragment of its pathway.

Ubiquinone and other terpenoid-quinone biosynthesis
- 2-Oxoglutarate + H+ + Isochorismate => 2-Succinyl-6-hydroxy-2,4-cyclohexadiene-1-carboxylate + CO2 + Pyruvate in the cytosol. 2 succinyl 6 hydroxy 2 4 cyclohexadiene 1 carboxylate synthase (EC 4.1.1.71, 4.2.99.20, 2.5.1.64, 2.2.1.9, 4.1.3.-), encoded by menD [BSU30820].

Methane metabolism
- Formate + NAD+ => CO2 + NADH in the cytosol. Formate dehydrogenase (EC 1.2.1.2), encoded by (fdhD [BSU36710] and yjgC [BSU12160]) or (fdhD [BSU36710] and yrhE [BSU27220]) or (fdhD [BSU36710] and yoaE [BSU18570]).

Fructose and mannose metabolism
- D-Fructose 1-phosphate => Dihydroxyacetone phosphate + D-Glyceraldehyde in the cytosol. D Fructose 1 phosphate D glyceraldehyde 3 phosphate lyase (EC 4.1.2.13), encoded by fbaA [BSU37120] or iolJ [BSU39670]. Closed in the default model.

Pyruvate metabolism
- Acetyl-CoA + Phosphate => Acetyl phosphate + CoA in the cytosol. Phosphotransacetylase (EC 2.3.1.8), encoded by pta [BSU37660].
- Acetyl phosphate + ADP => Acetate + ATP in the cytosol. Acetate kinase (EC 2.7.2.15, 2.7.2.1), encoded by ackA [BSU29470].

Carbohydrate Metabolism
- (S)-2-Acetolactate + H+ => R Acetoin + CO2 in the cytosol. Acetolactate decarboxylase (EC 4.1.1.5), encoded by alsD [BSU36000].

Sulfur metabolism
- Adenosine 5'-phosphosulfate + Reduced thioredoxin => AMP + 2 H+ + Sulfite + Oxidized thioredoxin in the cytosol. Adenosine 5'-phosphosulfate reductase; (EC 1.8.4.10), encoded by cysH [BSU15570].

Alternate Carbon, Butanediol Metabolism
- R Acetoin + CoA + NAD+ => Acetaldehyde + Acetyl-CoA + H+ + NADH in the cytosol. Acetoin dehydrogenase, encoded by (acuA [BSU29690] and acuB [BSU29700] and acuC [BSU29710]) or (acoA [BSU08060] and acoB [BSU08070] and acoC [BSU08080] and acoL [BSU08090]).

Nitrogen metabolism
- Allantoin + H2O => Allantoate + H+ in the cytosol. Allantoinase (EC 3.5.2.5), encoded by pucH [BSU32410]. Closed in the default model.

Coenzymes and prosthetic groups
- 1,4-Dihydroxy-2-naphthoate + All-trans-Heptaprenyl diphosphate + NAD+ => 2 Demethylmenaquinone 7 + CO2 + NADH + Diphosphate in the cytosol. 1 4 dihydroxy 2 naphthoate octaprenyltransferase, encoded by menA [BSU38490].
- 2 Demethylmenaquinone 7 + S-Adenosyl-L-methionine + NADPH => S-Adenosyl-L-homocysteine + Menaquinol 7 + NADP+ in the cytosol. S adenosylmethione2 demthylmenaquinone methyltransferase  menaquinone 7, encoded by menG [BSU22750].

Purine metabolism (De novo)
- 5-amino-1-(5-phospho-D-ribosyl)imidazole + ATP + CO2 + H2O => 5-amino-1-(5-phospho-D-ribosyl)imidazole-4-carboxylate + ADP + 2 H+ + Phosphate in the cytosol. Phosphoribosylaminoimidazole carboxylase  ATP dependent, encoded by purE [BSU06420] and purK [BSU06430].

Biomass and maintenance functions
- ATP + H2O => ADP + H+ + Phosphate in the cytosol. ATP maintenance requirement (EC 3.6.1.5, 3.6.3.34, 3.6.3.20, 3.6.3.53, 3.6.3.8, 3.6.3.32, 3.6.4.12, 3.6.3.48, 3.6.3.40, 3.6.3.9, 3.6.3.23, 3.6.3.22, 3.6.3.54, 3.6.3.1, 3.6.1.8, 3.6.3.29, 3.6.3.17, 3.6.3.50, 3.6.3.39, 3.6.3.19, 3.6.3.4, 3.6.3.35, 3.6.3.16, 3.6.4.4, 3.6.3.37, 3.6.4.8, 3.6.3.31, 3.6.3.6, 3.6.4.5, 3.6.3.52, 3.6.3.2, 3.6.3.14, 3.6.3.51, 3.6.3.25, 3.6.3.38, 3.6.3.33, 3.6.3.43, 3.6.4.10, 3.6.4.13, 3.6.3.3, 3.6.3.10, 3.6.3.24, 3.6.3.44, 3.6.3.15, 3.6.3.5, 3.6.1.3, 3.6.1.15, 3.6.4.2, 3.6.4.3, 3.6.3.42, 3.6.3.11, 3.6.3.28, 3.6.3.30, 3.6.4.1, 3.6.4.11, 3.6.3.47, 3.6.4.6, 3.6.3.36, 3.6.3.21, 3.6.3.12, 3.6.3.18, 3.6.3.26, 3.6.3.27, 3.6.3.7, 3.6.4.9, 3.6.4.7, 3.6.3.46, 3.6.3.41, 3.6.3.49), no gene assigned.
- 0.000367 10-Formyltetrahydrofolate + 0.266902 L-Alanine + 0.00467 AMP + 0.193021 L-Arginine + 0.147987 L-Asparagine + 0.148014 L-Aspartate + 105.053 ATP + 0.003205 Calcium + 5e-06 Cardiolipin B subtilis + 0.000251 CDP + 0.001042 CMP + 0.038902 CTP + 0.05699 L-Cysteine + 0.00011 Diglucosyl 1 2 diacylglycerol + 0.022982 DATP + 0.01738 DCTP + 0.017398 DGTP + 0.022899 DTTP + 0.00345 Iron (Fe3+) + 0.00018 GDP + 0.260335 L-Glutamine + 0.260378 L-Glutamate + 0.408288 Glycine + 0.000503 GMP + 0.003624 Glycerol teichoic acid n45 unlinked unsubstituted + 0.002347 Glycerol teichoic acid n45 unlinked D ala substituted + 0.001819 Glycerol teichoic acid n45 unlinked glucose substituted + 0.062667 GTP + 105 H2O + 0.081739 L-Histidine + 0.269905 L-Isoleucine + 0.706312 Potassium + 0.346445 L-Leucine + 7e-06 Lipoteichoic acid n24 linked glucose substituted + 6e-06 Lipoteichoic acid n24 linked N acetyl D glucosamine + 1.8e-05 Lipoteichoic acid n24 linked D alanine substituted + 1.5e-05 Lipoteichoic acid n24 linked unsubstituted + 0.323093 L-Lysine + 2.2e-05 Lysylphophatidylglycerol + 8.6e-05 Monoglucosyl 1 2 diacylglycerol + 0.113326 L-Methionine + 0.101714 Magnesium + 0.000266 Menaquinol 7 + 0.016164 NAD+ + 0.000934 NADP+ + 0.000216 NADPH + 0.101817 Peptidoglycan subunit of Bacillus subtilis + 0.000176 Phosphatidylglycerol B subtils + 0.175939 L-Phenylalanine + 0.000918 Diphosphate + 0.160642 L-Proline + 0.00056 Phosphatidylethanolamine B subtilis + 0.216213 L-Serine + 6.6e-05 Triglucosyl 1 2 diacylglycerol + 0.003112 Minor teichoic acid acetylgalactosamine glucose phosphate n30 + 0.186317 L-Threonine + 0.054336 L-Tryptophan + 0.110824 L-Tyrosine + 0.041501 UTP + 0.306734 L-Valine => 104.997 ADP + 105 H+ + 104.986 Phosphate in the cytosol. B subtilis biomass  demand, no gene assigned.

Oxidative Phosphorylation
- ADP [cytosol] + 4 H+ [extracellular space] + Phosphate [cytosol] => ATP [cytosol] + H2O [cytosol] + 3 H+ [cytosol]. ATP synthase (four protons for one ATP) (EC 3.6.3.14), encoded by atpI [BSU36880] and atpB [BSU36870] and atpE [BSU36860] and atpF [BSU36850] and atpH [BSU36840] and atpA [BSU36830] and atpG [BSU36820] and atpD [BSU36810] and atpC [BSU36800].
- H+ + NADPH + Oxidized thioredoxin => NADP+ + Reduced thioredoxin in the cytosol. Thioredoxin reductase (NADPH) (EC 1.8.1.9, 1.6.4.5), encoded by trxB [BSU34790] or trxBB [BSU32110] or ffoR [BSU03270].

Nucleotide Metabolism
- ATP + Ammonium + UTP => ADP + CTP + 2 H+ + Phosphate in the cytosol. CTP synthase  NH3 (EC 6.3.4.2), encoded by pyrG [BSU37150].
- Ammonium + Thymine => 5-Methylcytosine + H2O + H+ in the cytosol. 5-Methylcytosine aminohydrolase (EC 3.5.4.1), encoded by tadA [BSU00180].

ROS Detoxification
- 2 Hydrogen peroxide => 2 H2O + O2 in the cytosol. Catalase (EC 1.11.1.21, 1.11.1.6), encoded by katA [BSU08820] or katE [BSU39050] or katX [BSU38630].

Cholesterol metabolism
- Farnesyl diphosphate + Isopentenyl diphosphate => Geranylgeranyl diphosphate + Diphosphate in the cytosol. Farnesyltranstransferase (EC 2.5.1.29), no gene assigned.

Purine metabolism
- ATP + Deoxyguanosine => ADP + DGMP + H+ in the cytosol. Deoxyguanosine kinase (EC 2.7.1.74, 2.7.1.145, 2.7.1.113), encoded by dgk [BSU00150].
- ATP + Deoxyadenosine => ADP + DAMP + H+ in the cytosol. Deoxyadenosine kinase (EC 2.7.1.74, 2.7.1.145, 2.7.1.76), encoded by dck [BSU00140]. Closed in the default model.

Terpenoid backbone biosynthesis
- Geranylgeranyl diphosphate + Isopentenyl diphosphate => All trans Pentaprenyl diphosphate + Diphosphate in the cytosol. Geranylgeranyltranstransferase (EC 2.5.1.81), no gene assigned.
- Isopentenyl diphosphate + All trans Pentaprenyl diphosphate => All trans Hexaprenyl diphosphate + Diphosphate in the cytosol. Trans pentaprenyltranstransferase (EC 2.5.1.-), no gene assigned.

Folate biosynthesis
- Dihydroneopterin => 2 Amino 4 hydroxy 6 hydroxymethyl 7 8 dihydropteridine + Glycolaldehyde in the cytosol. Dihydroneopterin aldolase, encoded by folB [BSU00780].

Butanoate metabolism
- CO2 + H2O => H+ + Bicarbonate in the cytosol. HCO3 equilibration reaction (EC 4.2.1.1), no gene assigned.

Teichoic acid biosynthesis
- CTP + Glycerol 3-phosphate + H+ => CDPglycerol + Diphosphate in the cytosol. Glycerol-3-phosphate cytidylyltransferase (EC 2.7.7.39), encoded by tagD [BSU35740].
- All trans Hexaprenyl diphosphate + Isopentenyl diphosphate => All-trans-Heptaprenyl diphosphate + Diphosphate in the cytosol. Trans-hexaprenyltranstransferase (EC 2.5.1.-), encoded by hepS [BSU22760] and hepT [BSU22740].

Glycerophospholipid metabolism
- Dihydroxyacetone phosphate + H+ + NADH => Glycerol 3-phosphate + NAD+ in the cytosol. Glycerol 3 phosphate dehydrogenase  NAD (EC 1.1.1.8, 1.1.1.94), encoded by gpsA [BSU22830].

Glutamate metabolism
- ATP + L-Glutamate + Ammonium => ADP + L-Glutamine + H+ + Phosphate in the cytosol. Glutamine synthetase (EC 6.3.1.2), encoded by glnA [BSU17460].
- L-Glutamate + H2O + NAD+ => 2-Oxoglutarate + H+ + NADH + Ammonium in the cytosol. Glutamate dehydrogenase  NAD (EC 1.4.1.3, 1.4.1.2, 1.4.1.4), encoded by gudB [BSU22960] or rocG [BSU37790].

Anaplerotic Reactions
- L-Malate + NADP+ => CO2 + NADPH + Pyruvate in the cytosol. Malic enzyme (NADP) (EC 1.1.1.40), encoded by maeB [BSU29220].
- H2O + Diphosphate => H+ + 2 Phosphate in the cytosol. Inorganic diphosphatase (EC 3.6.1.1), encoded by ppaC [BSU40550].

Pyrimidine metabolism
- Cytosine + Alpha-D-Ribose 1-phosphate => Cytidine + Phosphate in the cytosol. Pyrimidine-nucleoside phosphorylase (cytosine) (EC 2.4.2.2), encoded by pdp [BSU39400].

Nucleotides
- ATP + H+ + Sulfate => Adenosine 5'-phosphosulfate + Diphosphate in the cytosol. Sulfate adenylyltransferase (EC 2.7.7.4), encoded by sat [BSU15590].

Carbohydrates and related molecules
- FADH2 [cytosol] + 2 H+ [extracellular space] + Menaquinone 7 [cytosol] => FAD [cytosol] + 2 H+ [cytosol] + Menaquinol 7 [cytosol]. Succinate dehydrogenase, encoded by sdhC [BSU28450] and sdhA [BSU28440] and sdhB [BSU28430].

Photorespiration/Glyoxylate Degredation
- H+ + Oxalate => CO2 + Formate in the cytosol. Oxalate decarboxylase (EC 4.1.1.2), encoded by oxdC [BSU33240] or oxdD [BSU18670]. Closed in the default model.

Phosphate and sulfur
- 4 H+ + 3 NADPH + Sulfite => 3 H2O + Hydrogen sulfide + 3 NADP+ in the cytosol. Sulfite reductase  NADPH2 (EC 1.8.1.2), encoded by cysI [BSU33430] or cysJ [BSU33440].

Aminosugars metabolism
- UDP-N-acetyl-D-glucosamine => UDP N acetyl D galactosamine in the cytosol. UDP N acetylglucosamine 4 epimerase (EC 5.1.3.7, 5.1.3.2), encoded by ytcB [BSU30870] or galE [BSU38860].